Cardiolipin Biosynthesis CL(18:4(6Z,9Z,12Z,15Z)/18:4(6Z,9Z,12Z,15Z)/20:5(5Z,8Z,11Z,14Z,17Z)/18:0) (SMP0660749)

Organism: Rattus norvegicus
Category: Metabolite Pathway / Metabolic

Description
Cardiolipin (CL) is an important component of the inner mitochondrial membrane where it constitutes about 20% of the total lipid composition. It is essential for the optimal function of numerous enzymes that are involved in mitochondrial energy metabolism (Wikipedia). Cardiolipin biosynthesis occurs mainly in the mitochondria, but there also exists an alternative synthesis route for CDP-diacylglycerol that takes place in the endoplasmic reticulum. This second route may supplement this pathway. All membrane-localized enzymes are coloured dark green in the image. First, dihydroxyacetone phosphate (or glycerone phosphate) from glycolysis is used by the cytosolic enzyme glycerol-3-phosphate dehydrogenase [NAD(+)] to synthesize sn-glycerol 3-phosphate. Second, the mitochondrial outer membrane enzyme glycerol-3-phosphate acyltransferase esterifies an acyl-group to the sn-1 position of sn-glycerol 3-phosphate to form 1-acyl-sn-glycerol 3-phosphate (lysophosphatidic acid or LPA). Third, the enzyme 1-acyl-sn-glycerol-3-phosphate acyltransferase converts LPA into phosphatidic acid (PA or 1,2-diacyl-sn-glycerol 3-phosphate) by esterifying an acyl-group to the sn-2 position of the glycerol backbone. PA is then transferred to the inner mitochondrial membrane to continue cardiolipin synthesis. Fourth, magnesium-dependent phosphatidate cytidylyltransferase catalyzes the conversion of PA into CDP-diacylglycerol. Fifth, CDP-diacylglycerol--glycerol-3-phosphate 3-phosphatidyltransferase synthesizes phosphatidylglycerophosphate (PGP). Sixth, phosphatidylglycerophosphatase and protein-tyrosine phosphatase dephosphorylates PGP to form phosphatidylglycerol (PG). Last, cardiolipin synthase catalyzes the synthesis of cardiolipin by transferring a phosphatidyl group from a second CDP-diacylglycerol to PG. It requires a divalent metal cation cofactor.

References
PMID 15057822, PMID 22673903, PMID 15489334, PMID 15632090